Tyrosine, Tryptophan, and Phenylalanine Metabolism in an organism or community that the file does not name
Subsystem of iECUMN_1333 (pascalaldo/bigg_models_data), a genome-scale metabolic model of an organism or community that the file does not name. It holds 23 reactions and 24 genes.

1. 3-deoxy-D-arabino-heptulosonate 7-phosphate synthetase (DDPA), EC 2.5.1.54
   H2O + Phosphoenolpyruvate + D-Erythrose 4-phosphate -> 2-Dehydro-3-deoxy-D-arabino-heptonate 7-phosphate + Phosphate  (cytosol)
   Genes: ECUMN_2926 or ECUMN_0838 or ECUMN_1995

2. 3-dehydroquinate synthase (DHQS), EC 4.2.3.4
   2-Dehydro-3-deoxy-D-arabino-heptonate 7-phosphate -> Phosphate + 3-Dehydroquinate  (cytosol)
   Genes: ECUMN_3847

3. 3-dehydroquinate dehydratase, irreversible (DHQTi), EC 4.2.1.10
   3-Dehydroquinate -> 3-Dehydroshikimate + H2O  (cytosol)
   Genes: ECUMN_1982

4. shikimate dehydrogenase (SHK3Dr), EC 1.1.1.25, 1.1.1.282
   NADPH + 3-Dehydroshikimate + H+ <-> NADP+ + Shikimate  (cytosol)
   Genes: ECUMN_1981 or ECUMN_3755

5. shikimate kinase (SHKK), EC 2.7.1.71
   Shikimate + ATP -> Shikimate 5-phosphate + ADP + H+  (cytosol)
   Genes: ECUMN_3848 or ECUMN_0426

6. 3-phosphoshikimate 1-carboxyvinyltransferase (PSCVT), EC 2.5.1.19
   Phosphoenolpyruvate + Shikimate 5-phosphate <-> Phosphate + 5-O-(1-Carboxyvinyl)-3-phosphoshikimate  (cytosol)
   Genes: ECUMN_1101

7. chorismate synthase (CHORS), EC 4.2.3.5
   5-O-(1-Carboxyvinyl)-3-phosphoshikimate -> Phosphate + chorismate  (cytosol)
   Genes: ECUMN_2669

8. anthranilate synthase (ANS), EC 4.1.3.27
   L-Glutamine + chorismate -> Anthranilate + L-Glutamate + H+ + Pyruvate  (cytosol)
   Genes: ECUMN_1562 and ECUMN_1563

9. acetyl-CoA:anthranilate acetyltransferase (ACANTHAT)
   Anthranilate + Acetyl-CoA -> N-Acetylanthranilate + CoA  (cytosol)
   Genes: ECUMN_1714

10. anthranilate phosphoribosyltransferase (ANPRT), EC 2.4.2.18
   Anthranilate + 5-Phospho-alpha-D-ribose 1-diphosphate -> Diphosphate + N-(5-Phospho-D-ribosyl)anthranilate  (cytosol)
   Genes: ECUMN_1562

11. phosphoribosylanthranilate isomerase (irreversible) (PRAIi), EC 5.3.1.24
   N-(5-Phospho-D-ribosyl)anthranilate -> 1-(2-Carboxyphenylamino)-1-deoxy-D-ribulose 5-phosphate  (cytosol)
   Genes: ECUMN_1561

12. indole-3-glycerol-phosphate synthase (IGPS), EC 4.1.1.48
   1-(2-Carboxyphenylamino)-1-deoxy-D-ribulose 5-phosphate + H+ -> H2O + C'-(3-Indolyl)-glycerol 3-phosphate + CO2  (cytosol)
   Genes: ECUMN_1561

13. tryptophan synthase (indoleglycerol phosphate) (TRPS1), EC 4.2.1.20
   C'-(3-Indolyl)-glycerol 3-phosphate + L-Serine -> H2O + Glyceraldehyde 3-phosphate + L-Tryptophan  (cytosol)
   Genes: ECUMN_1559 and ECUMN_1560

14. Tryptophanase (L-tryptophan) (TRPAS2), EC 4.1.99.1
   H2O + L-Tryptophan <-> Indole + Ammonium + Pyruvate  (cytosol)
   Genes: ECUMN_4239

15. tryptophan synthase (indole) (TRPS2), EC 4.2.1.122, 4.2.1.20
   Indole + L-Serine -> H2O + L-Tryptophan  (cytosol)
   Genes: ECUMN_1559 and ECUMN_1560

16. tryptophan synthase (indoleglycerol phosphate) (TRPS3), EC 4.1.2.8, 4.2.1.20
   C'-(3-Indolyl)-glycerol 3-phosphate -> Indole + Glyceraldehyde 3-phosphate  (cytosol)
   Genes: ECUMN_1559 and ECUMN_1560

17. phenylalanine transaminase (PHETA1), EC 2.6.1.1, 2.6.1.5, 2.6.1.57
   L-Phenylalanine + 2-Oxoglutarate <-> L-Glutamate + Phenylpyruvate  (cytosol)
   Genes: ECUMN_4588 or ECUMN_1122 or ECUMN_4296

18. tyrosine transaminase (TYRTA), EC 2.6.1.1, 2.6.1.5, 2.6.1.57
   L-Tyrosine + 2-Oxoglutarate <-> L-Glutamate + 3-(4-Hydroxyphenyl)pyruvate  (cytosol)
   Genes: ECUMN_4588 or ECUMN_1122

19. chorismate mutase (CHORM), EC 5.4.99.5
   chorismate -> Prephenate  (cytosol)
   Genes: ECUMN_2924 or ECUMN_2925

20. prephenate dehydrogenase (PPND), EC 1.3.1.12
   Prephenate + NAD+ -> NADH + CO2 + 3-(4-Hydroxyphenyl)pyruvate  (cytosol)
   Genes: ECUMN_2925

21. prephenate dehydratase (PPNDH), EC 4.2.1.51, 4.2.1.91
   Prephenate + H+ -> H2O + CO2 + Phenylpyruvate  (cytosol)
   Genes: ECUMN_2924

22. Quinate dehydrogenase (QUINDH), EC 1.1.1.24, 1.1.1.282
   Quinate + NAD+ <-> NADH + 2 H+ + 3-Dehydroquinate  (cytosol)
   Genes: ECUMN_1981

23. phospho-L-tyrosine phosphatase (periplasmic) (TYRPpp)
   H2O + Phosphotyrosine -> L-Tyrosine + Phosphate  (periplasm)
   Genes: ECUMN_4591